Pathway: Nitrogen cycle - Fulvitalea axinellae
KEGG pathway fax01310
Organism: Fulvitalea axinellae (Prokaryotes > Bacteria > Bacteroidota > Fulvitalea)
Derived from the reference map by orthology, which does not show that the pathway is active here.
Class: Pathway map

Dissimilatory nitrate reduction, nitrate => ammonia (module M00530, complete in this genome):
1. Nitrate => Nitrite. Nitrite + Acceptor + H2O <=> Nitrate + Reduced acceptor (R00798, EC 1.7.99.-). Catalysed by nitrate reductase (cytochrome): FUAX_19560; nitrate reductase (cytochrome), electron transfer subunit: FUAX_19550. Alternatively: 2 Ferrocytochrome + Nitrate <=> 2 Ferricytochrome + Nitrite + H2O (R03071, EC 1.9.6.1). Catalysed by nitrate reductase (cytochrome): FUAX_19560.
2. Nitrite => Ammonia. Ammonia + 2 H2O + 6 Ferricytochrome c <=> Nitrite + 6 Ferrocytochrome c + 6 H+ (R05712, EC 1.7.2.2). Catalysed by nitrite reductase (cytochrome c-552): nrfA (FUAX_38610); cytochrome c nitrite reductase small subunit: FUAX_38620.

Further reactions:
  Nitric oxide => Nitrous oxide. 2 Nitric oxide + 2 Ferrocytochrome c + 2 H+ <=> Nitrous oxide + 2 Ferricytochrome c + H2O (R00294, EC 1.7.2.5). Catalysed by nitric oxide reductase subunit B: FUAX_41740, FUAX_49790.
  Nitrite => Ammonia. Ammonia + 2 H2O + 6 Oxidized ferredoxin <=> Nitrite + 6 Reduced ferredoxin + 6 H+ (R00790, EC 1.7.7.1). Catalysed by ferredoxin-nitrite reductase: FUAX_13650.

Modules complete in this genome:
  Dissimilatory nitrate reduction, nitrate => ammonia (M00530)
